One subsystem of 1867846.3 (emmamglass/ProbioticsAndWomensHealth), a genome-scale metabolic model of Legionella clemsonensis: 12 reactions and 21 genes.
The model file names no subsystems; reactions are grouped by the subsystem or pathway that their identifiers have in BiGG, VMH, KEGG or MetaCyc, so a group may be only a fragment of its pathway.
Gene identifiers with a prefix, such as amd:AMED_0106, appear to be sequence matches in KEGG and can belong to other species.

1. (5-Glutamyl)-peptide:amino-acid 5-glutamyltransferase, EC 2.3.2.2
   R-S-Glutathione + H2O ⇌ R-S-Cysteinylglycine + L-Glutamate  (cytosol)
   Genes: amd:AMED_0106 or lcd:clem_01785

2. Glutathione Gamma-Glutamylaminopeptidase, EC 2.3.2.2, 3.4.19.13
   H2O + GSH ⇌ L-Glutamate + Cys-Gly  (cytosol)
   Genes: amd:AMED_0106 or lcd:clem_01785

3. Gamma-Glutamylcysteine Synthetase, EC 6.3.2.2
   ATP + L-Glutamate + L-Cysteine → gamma-Glutamylcysteine + ADP + Phosphate + H+  (cytosol)
   Genes: deu:DBW_0408 or lcd:clem_09780 or lcd:clem_00010 or gha:NCTC10459_01458 or lgt:E4T54_09350 or lcd:clem_11150

4. Glutathione Synthase, EC 6.3.2.3
   ATP + Glycine + gamma-Glutamylcysteine → ADP + Phosphate + GSH + H+  (cytosol)
   Genes: lcd:clem_11145

5. Glutathione:L-Amino-Acid 5-Glutamyltransferase, EC 2.3.2.2
   L-Amino acid + GSH ⇌ (5-L-Glutamyl)-L-amino acid + Cys-Gly  (cytosol)
   Genes: amd:AMED_0106 or lcd:clem_01785

6. L-cysteinylglycine dipeptidase, EC 3.4.11.1, 3.4.11.2, 3.4.11.23
   H2O + Cys-Gly ⇌ Glycine + L-Cysteine  (cytosol)
   Genes: lcd:clem_10675 or nur:ATY38_14835 or lcd:clem_01315 or lcd:clem_10705

7. Cytosol Aminopeptidase, EC 3.4.11.1, 3.4.11.2, 3.4.11.23
   H2O + R-S-Cysteinylglycine ⇌ R-S-Alanine + Glycine  (cytosol)
   Genes: lcd:clem_10675 or nur:ATY38_14835 or lcd:clem_01315 or lcd:clem_10705

8. Glutathione Reductase (Nadph), EC 1.6.4.2, 1.8.1.7
   Oxidized glutathione + NADPH + H+ ⇌ NADP + 2 GSH  (cytosol)
   Genes: lcd:clem_12895 or mzh:Mzhil_1631

9. GLUTATHIONE PEROXIDASE 6, EC 1.11.1.9
   H2O2 + 2 GSH → 2 H2O + Oxidized glutathione  (cytosol)
   Genes: pshi:SAMEA2665130_1180 or lcd:clem_09175

10. 5-OXOPROLINASE-(ATP-HYDROLYSING)-RXN, EC 3.5.2.9
   5-Oxoproline + 2 H2O + ATP ⇌ ADP + Phosphate + L-Glutamate + H+  (cytosol)
   Genes: lcd:clem_01290

11. S-adenosylmethioninamine:cadaverine 3-aminopropyltransferase, EC 2.5.1.16
   Cadaverine + S-Adenosylmethioninamine ⇌ Aminopropylcadaverine + H+ + 5-Methylthioadenosine  (cytosol)
   Genes: thig:FE785_02555 or lcd:clem_07650

12. Isocitrate Dehydrogenase (Nadp+), EC 1.1.1.42
   NADP + Isocitrate → NADPH + CO2 + 2-Oxoglutarate  (cytosol)
   Genes: lcd:clem_09085

Subsystem: Glutathione metabolism